One subsystem of HealthyGEM (ssbio/Alveolar-Macrophage), a genome-scale metabolic model of Homo sapiens: 71 reactions and 60 genes.

- dimethylallyl-PP + farnesyl-PP => PPi + trans,trans,cis-geranyl-geranyl-pp in the cytosol. MAR01532 (EC 2.5.1.10), encoded by GGPS1 or FDPS. PMID 9741684, 9054372.
- 16 isopentenyl-pPP + trans,trans,cis-geranyl-geranyl-pp => dehydrodolichol-diphosphate + 16 PPi in the cytosol. (2E,6E)-farnesyl-diphosphate:isopentenyl-diphosphate cistransferase (adding 10-55 isopentenyl units) (EC 2.5.1.87), encoded by DHDDS.
- dehydrodolichol-diphosphate + H2O => dehydrodolichol-phosphate + H+ + Pi in the cytosol. MAR07258, no gene assigned.
- dehydrodolichol-phosphate + H2O => dehydrodolichol + Pi in the cytosol. MAR07259, no gene assigned.
- dehydrodolichol + H+ + NADPH => dolichol + NADP+ in the cytosol. MAR07260, no gene assigned.
- CTP + dolichol => CDP + dolichyl-phosphate + H+ in the cytosol. CTP:dolichol O-phosphotransferase (EC 2.7.1.108), encoded by DOLK.
- dolichyl-phosphate + UDP-N-acetylglucosamine => N-acetyl-D-glucosaminyldiphosphodolichol + UMP in the cytosol. UDP-N-acetyl-D-glucosamine:dolichyl-phosphate N-acetyl-D-glucosamine phosphotransferase (EC 2.7.8.15), encoded by DPAGT1.
- N-acetyl-D-glucosaminyldiphosphodolichol + UDP-N-acetylglucosamine => H+ + N,N-chitobiosyldiphosphodolichol + UDP in the cytosol. MAR07265 (EC 2.4.1.141), encoded by ALG13.
- GDP-mannose + N,N-chitobiosyldiphosphodolichol => beta-D-mannosyldiacetylchitobiosyldiphosphodolichol + GDP + H+ in the cytosol. MAR07266 (EC 2.4.1.142), encoded by ALG1.
- beta-D-mannosyldiacetylchitobiosyldiphosphodolichol + GDP-mannose => alpha-D-mannosyl-beta-D-mannosyl-diacetylchitobiosyldiphosphodolichol + GDP + H+ in the cytosol. GDPmannose:glycolipid 1,3-alpha-D-mannosyltransferase (EC 2.4.1.132), encoded by ALG2.
- alpha-D-mannosyl-beta-D-mannosyl-diacetylchitobiosyldiphosphodolichol + GDP-mannose => G00005 + GDP + H+ in the cytosol. GDP-D-mannose:D-Man-alpha-(1->3)-D-Man-beta-(1->4)-D-GlcNAc-beta-(1->4)-D-GlcNAc-diphosphodolichol alpha-6-mannosyltransferase (EC 2.4.1.257), encoded by ALG2.
- G00005 + GDP-mannose => G10526 + GDP + H+ in the cytosol. GDP-mannose:glycolipid 1,2-alpha-D-mannosyltransferase (EC 2.4.1.131), encoded by ALG11.
- G10526 + GDP-mannose => G00006 + GDP + H+ in the cytosol. GDP-mannose:glycolipid 1,2-alpha-D-mannosyltransferase (EC 2.4.1.131), encoded by ALG11.
- dolichyl-phosphate + GDP-mannose => dolichyl-phosphate-D-mannose + GDP in the cytosol. GDPmannose:dolichyl-phosphate O-beta-D-mannosyltransferase (EC 2.4.1.83), encoded by (DPM1 and DPM2 and DPM3) or ALG12.
- dolichyl-phosphate + UDP-glucose => UDP + dolichyl-D-glucosyl-phosphate in the cytosol. UDPglucose:Dolichyl-Phosphate Beta-D-Glucosyltransferase (Liver) (EC 2.4.1.117), encoded by ALG5. PMID 8280060.
- dolichyl-phosphate-D-mannose + G00006 => dolichyl-phosphate + G10595 + H+ in the endoplasmic reticulum. MAR07274 (EC 2.4.1.258), encoded by ALG3.
- dolichyl-phosphate + UDP-glucose => dolichyl-D-glucosyl-phosphate + UDP in the endoplasmic reticulum. UDPglucose:dolichyl-phosphate beta-D-glucosyltransferase (EC 2.4.1.117), encoded by ALG5.
- dolichyl-D-glucosyl-phosphate + G00007 => dolichyl-phosphate + G10598 + H+ in the endoplasmic reticulum. dolichyl beta-D-glucosyl phosphate:D-Man-alpha-(1->2)-D-Man-alpha-(1->2)-D-Man-alpha-(1->3)-[D-Man-alpha-(1->2)-D-Man-alpha-(1->3)-[D-Man-alpha-(1->2)-D-Man-alpha-(1->6)]-D-Man-alpha-(1->6)]-D-Man-beta-(1->4)-D-GlcNAc-beta-(1->4)-D-GlcNAc-diphosphodolichol alpha-1,3-glucosyltransferase (EC 2.4.1.267), encoded by ALG6.
- dolichyl-D-glucosyl-phosphate + G10598 => dolichyl-phosphate + G10599 + H+ in the endoplasmic reticulum. dolichyl beta-D-glucosyl phosphate:D-Glc-alpha-(1->3)-D-Man-alpha-(1->2)-D-Man-alpha-(1->2)-D-Man-alpha-(1->3)-[D-Man-alpha-(1->2)-D-Man-alpha-(1->3)-[D-Man-alpha-(1->2)-D-Man-alpha-(1->6)]-D-Man-alpha-(1->6)]-D-Man-beta-(1->4)-D-GlcNAc-beta-(1->4)-D-GlcNAc-diphosphodolichol alpha-1,3-glucosyltransferase (EC 2.4.1.265), encoded by ALG8.
- dolichyl-D-glucosyl-phosphate + G10599 => (Glc)3 (GlcNAc)2 (Man)9 (PP-Dol)1 + dolichyl-phosphate + H+ in the endoplasmic reticulum. dolichyl beta-D-glucosyl phosphate:D-Glc-alpha-(1->3)-D-Glc-alpha-(1->3)-D-Man-alpha-(1->2)-D-Man-alpha-(1->2)-D-Man-alpha-(1->3)-[D-Man-alpha-(1->2)-D-Man-alpha-(1->3)-[D-Man-alpha-(1->2)-D-Man-alpha-(1->6)]-D-Man-alpha-(1->6)]-D-Man-beta-(1->4)-D-GlcNAc-beta-(1->4)-D-GlcNAc-diphosphodolichol alpha-1,2-glucosyltransferase (EC 2.4.1.256), encoded by ALG8.
- (Glc)3 (GlcNAc)2 (Man)9 (PP-Dol)1 + [protein]-L-asparagine => (alpha-D-Glucosyl)3-(alpha-D-mannosyl)8-beta-D-mannosyl-diacetylchitobiosyl-L-asparagine (protein) + dolichyl-diphosphate + H+ in the endoplasmic reticulum. MAR07285 (EC 2.4.99.18), encoded by RPN2 and DAD1 and STT3A and RPN1 and DDOST.
- (alpha-D-Glucosyl)3-(alpha-D-mannosyl)8-beta-D-mannosyl-diacetylchitobiosyl-L-asparagine (protein) + H2O => (alpha-D-Glucosyl)2-(alpha-D-mannosyl)8-beta-D-mannosyl-diacetylchitobiosyl-L-asparagine (protein) + glucose in the endoplasmic reticulum. MAR07286 (EC 3.2.1.106), encoded by MOGS.
- (alpha-D-Glucosyl)2-(alpha-D-mannosyl)8-beta-D-mannosyl-diacetylchitobiosyl-L-asparagine (protein) + H2O => (alpha-D-Glucosyl)-(alpha-D-mannosyl)8-beta-D-mannosyl-diacetylchitobiosyl-L-asparagine (protein) + glucose in the endoplasmic reticulum. MAR07287 (EC 3.2.1.84), encoded by GANAB.
- (alpha-D-Glucosyl)-(alpha-D-mannosyl)8-beta-D-mannosyl-diacetylchitobiosyl-L-asparagine (protein) + H2O => glucosyl-(alpha-D-mannosyl)7-beta-D-mannosyl-diacetylchitobiosyl-L-asparagine, isoform C (protein) + mannose in the endoplasmic reticulum. MAR07288, no gene assigned.
- glucosyl-(alpha-D-mannosyl)7-beta-D-mannosyl-diacetylchitobiosyl-L-asparagine, isoform C (protein) + H2O => glucosyl-(alpha-D-mannosyl)6-beta-D-mannosyl-diacetylchitobiosyl-L-asparagine (protein) + mannose in the endoplasmic reticulum. MAR07291 (EC 3.2.1.113), encoded by MAN1A1 or MAN1C1 or MAN1B1 or MAN1A2.
- (alpha-D-Glucosyl)-(alpha-D-mannosyl)8-beta-D-mannosyl-diacetylchitobiosyl-L-asparagine (protein) + H2O => glucosyl-(alpha-D-mannosyl)7-beta-D-mannosyl-diacetylchitobiosyl-L-asparagine, isoform B (protein) + mannose in the endoplasmic reticulum. MAR07289 (EC 3.2.1.113), encoded by MAN1A1 or MAN1C1 or MAN1B1 or MAN1A2.
- (alpha-D-Glucosyl)-(alpha-D-mannosyl)8-beta-D-mannosyl-diacetylchitobiosyl-L-asparagine (protein) + H2O => (alpha-D-mannosyl)8-beta-D-mannosyl-diacetylchitobiosyl-L-asparagine (protein) + glucose in the endoplasmic reticulum. MAR07290, no gene assigned.
- (alpha-D-mannosyl)8-beta-D-mannosyl-diacetylchitobiosyl-L-asparagine (protein) + H2O => (alpha-D-mannosyl)7-beta-D-mannosyl-diacetylchitobiosyl-L-asparagine, isoform B (protein) + mannose in the endoplasmic reticulum. MAR07293 (EC 3.2.1.113), encoded by MAN1A1 or MAN1C1 or MAN1B1 or MAN1A2.
- dolichyl-diphosphate + H2O => dolichyl-phosphate + H+ + Pi in the endoplasmic reticulum. Dolichyl-diphosphate phosphohydrolase, encoded by DOLPP1.
- dolichyl-phosphate-D-mannose + G10595 => dolichyl-phosphate + G10596 + H+ in the endoplasmic reticulum. MAR07275 (EC 2.4.1.259), encoded by (DPM1 and DPM2 and DPM3) or ALG9.
- dolichyl-phosphate-D-mannose + G10596 => dolichyl-phosphate + G10597 + H+ in the endoplasmic reticulum. MAR07276 (EC 2.4.1.260), encoded by ALG12 or ALG3.
- dolichyl-phosphate-D-mannose + G10597 => dolichyl-phosphate + G00007 + H+ in the endoplasmic reticulum. MAR07277 (EC 2.4.1.261), encoded by ALG9.
- (alpha-D-mannosyl)8-beta-D-mannosyl-diacetylchitobiosyl-L-asparagine (protein) + H2O => (alpha-D-mannosyl)7-beta-D-mannosyl-diacetylchitobiosyl-L-asparagine, isoform A (protein) + mannose in the Golgi apparatus. MAR07308 (EC 3.2.1.113), encoded by MAN1A1 or MAN1C1 or MAN1B1 or MAN1A2.
- (alpha-D-mannosyl)7-beta-D-mannosyl-diacetylchitobiosyl-L-asparagine, isoform A (protein) + H2O => (alpha-D-mannosyl)6-beta-D-mannosyl-diacetylchitobiosyl-L-asparagine (protein) (A) + mannose in the Golgi apparatus. MAR07310 (EC 3.2.1.113), encoded by MAN1A1 or MAN1C1 or MAN1B1 or MAN1A2.
- (alpha-D-mannosyl)6-beta-D-mannosyl-diacetylchitobiosyl-L-asparagine (protein) (A) + H2O => (alpha-D-mannosyl)5-beta-D-mannosyl-diacetylchitobiosyl-L-asparagine (protein) (C) + mannose in the Golgi apparatus. MAR07315 (EC 3.2.1.113), encoded by MAN1A1 or MAN1C1 or MAN1B1 or MAN1A2.
- (alpha-D-mannosyl)5-beta-D-mannosyl-diacetylchitobiosyl-L-asparagine (protein) (C) + H2O => (alpha-D-mannosyl)4-beta-D-mannosyl-diacetylchitobiosyl-L-asparagine (protein) + mannose in the Golgi apparatus. MAR07320 (EC 3.2.1.113), encoded by MAN1A1 or MAN1C1 or MAN1B1 or MAN1A2.
- (alpha-D-mannosyl)4-beta-D-mannosyl-diacetylchitobiosyl-L-asparagine (protein) + UDP-N-acetylglucosamine => H+ + nm4masn + UDP in the Golgi apparatus. MAR07323 (EC 2.4.1.101), encoded by MGAT1.
- 2 H2O + nm4masn => 2 mannose + nm2masn in the Golgi apparatus. MAR07324 (EC 3.2.1.114), encoded by MAN2A1 or MAN2A2.
- nm2masn + UDP-N-acetylglucosamine => H+ + n2m2masn + UDP in the Golgi apparatus. MAR07325 (EC 2.4.1.143), encoded by MGAT2.
- n2m2masn + UDP-N-acetylglucosamine => H+ + n2m2nmasn + UDP in the Golgi apparatus. MAR07326 (EC 2.4.1.144), encoded by MGAT3.
- n2m2masn + UDP-N-acetylglucosamine => G00020 + H+ + UDP in the Golgi apparatus. MAR07327 (EC 2.4.1.145), encoded by MGAT4A or MGAT4B or MGAT4C.
- G00020 + UDP-N-acetylglucosamine => G00021 + H+ + UDP in the Golgi apparatus. MAR07328 (EC 2.4.1.155), encoded by MGAT5.
- G00021 + UDP-N-acetylglucosamine => G00022 + H+ + UDP in the Golgi apparatus. MAR07329 (EC 2.4.1.201), encoded by MGAT4C. PMID 10570912.
- GDP-L-fucose + n2m2masn => fn2m2masn + GDP + H+ in the Golgi apparatus. MAR07332 (EC 2.4.1.68), encoded by FUT8.
- fn2m2masn + 2 UDP-galactose => 2 H+ + l2fn2m2masn + 2 UDP in the Golgi apparatus. MAR07333 (EC 2.4.1.38), encoded by B4GALT1 or B4GALT2 or B4GALT5 or B4GALT3.
- 2 CMP-N-acetylneuraminate + l2fn2m2masn => 2 CMP + 2 H+ + PA6 in the Golgi apparatus. MAR07334 (EC 2.4.99.1), encoded by ST6GAL1.
- n2m2masn + UDP-N-acetylglucosamine => H+ + n3m2masn + UDP in the Golgi apparatus. MAR08693 (EC 2.4.1.145), encoded by MGAT4A or MGAT4B or MGAT4C.
- n3m2masn + UDP-N-acetylglucosamine => H+ + n4m2masn + UDP in the Golgi apparatus. MAR08694 (EC 2.4.1.155), encoded by MGAT5.
- (alpha-D-mannosyl)7-beta-D-mannosyl-diacetylchitobiosyl-L-asparagine, isoform A (protein) + H2O => (alpha-D-mannosyl)6-beta-D-mannosyl-diacetylchitobiosyl-L-asparagine (protein) (C) + mannose in the Golgi apparatus. MAR07313 (EC 3.2.1.113), encoded by MAN1A1 or MAN1C1 or MAN1B1 or MAN1A2.
- (alpha-D-mannosyl)6-beta-D-mannosyl-diacetylchitobiosyl-L-asparagine (protein) (C) + H2O => (alpha-D-mannosyl)5-beta-D-mannosyl-diacetylchitobiosyl-L-asparagine (protein) (C) + mannose in the Golgi apparatus. MAR07319 (EC 3.2.1.113), encoded by MAN1A1 or MAN1C1 or MAN1B1 or MAN1A2.
- (alpha-D-mannosyl)8-beta-D-mannosyl-diacetylchitobiosyl-L-asparagine (protein) + H2O => (alpha-D-mannosyl)7-beta-D-mannosyl-diacetylchitobiosyl-L-asparagine, isoform C (protein) + mannose in the Golgi apparatus. MAR07309 (EC 3.2.1.113), encoded by MAN1A1 or MAN1C1 or MAN1B1 or MAN1A2.
- (alpha-D-mannosyl)7-beta-D-mannosyl-diacetylchitobiosyl-L-asparagine, isoform C (protein) + H2O => (alpha-D-mannosyl)6-beta-D-mannosyl-diacetylchitobiosyl-L-asparagine (protein) (C) + mannose in the Golgi apparatus. MAR07314 (EC 3.2.1.113), encoded by MAN1A1 or MAN1C1 or MAN1B1 or MAN1A2.
- (alpha-D-mannosyl)7-beta-D-mannosyl-diacetylchitobiosyl-L-asparagine, isoform B (protein) + H2O => (alpha-D-mannosyl)6-beta-D-mannosyl-diacetylchitobiosyl-L-asparagine (protein) (B1) + mannose in the Golgi apparatus. MAR07311 (EC 3.2.1.113), encoded by MAN1A1 or MAN1C1 or MAN1B1 or MAN1A2.
- (alpha-D-mannosyl)6-beta-D-mannosyl-diacetylchitobiosyl-L-asparagine (protein) (B1) + H2O => (alpha-D-mannosyl)5-beta-D-mannosyl-diacetylchitobiosyl-L-asparagine (protein) (B1) + mannose in the Golgi apparatus. MAR07316 (EC 3.2.1.113), encoded by MAN1A1 or MAN1C1 or MAN1B1 or MAN1A2.
- (alpha-D-mannosyl)5-beta-D-mannosyl-diacetylchitobiosyl-L-asparagine (protein) (B1) + H2O => (alpha-D-mannosyl)4-beta-D-mannosyl-diacetylchitobiosyl-L-asparagine (protein) + mannose in the Golgi apparatus. MAR07321 (EC 3.2.1.113), encoded by MAN1A1 or MAN1C1 or MAN1B1 or MAN1A2.
- (alpha-D-mannosyl)7-beta-D-mannosyl-diacetylchitobiosyl-L-asparagine, isoform B (protein) + H2O => (alpha-D-mannosyl)6-beta-D-mannosyl-diacetylchitobiosyl-L-asparagine (protein) (B2) + mannose in the Golgi apparatus. MAR07312 (EC 3.2.1.113), encoded by MAN1A1 or MAN1C1 or MAN1B1 or MAN1A2.
- (alpha-D-mannosyl)6-beta-D-mannosyl-diacetylchitobiosyl-L-asparagine (protein) (B2) + H2O => (alpha-D-mannosyl)5-beta-D-mannosyl-diacetylchitobiosyl-L-asparagine (protein) (B1) + mannose in the Golgi apparatus. MAR07317 (EC 3.2.1.113), encoded by MAN1A1 or MAN1C1 or MAN1B1 or MAN1A2.
- (alpha-D-mannosyl)6-beta-D-mannosyl-diacetylchitobiosyl-L-asparagine (protein) (B2) + H2O => (alpha-D-mannosyl)5-beta-D-mannosyl-diacetylchitobiosyl-L-asparagine (protein) (B2) + mannose in the Golgi apparatus. MAR07318 (EC 3.2.1.113), encoded by MAN1A1 or MAN1C1 or MAN1B1 or MAN1A2.
- (alpha-D-mannosyl)5-beta-D-mannosyl-diacetylchitobiosyl-L-asparagine (protein) (B2) + H2O => (alpha-D-mannosyl)4-beta-D-mannosyl-diacetylchitobiosyl-L-asparagine (protein) + mannose in the Golgi apparatus. MAR07322 (EC 3.2.1.113), encoded by MAN1A1 or MAN1C1 or MAN1B1 or MAN1A2.
- H2O + PA6 => 6-deoxy-L-galactose + de-Fuc form of PA6 in the extracellular. MAR07580 (EC 3.2.1.51), encoded by FUCA1.
- H2O + PA6 => 6-deoxy-L-galactose + de-Fuc form of PA6 in the lysosome. MAR07582 (EC 3.2.1.51), encoded by FUCA1.
- de-Fuc form of PA6 + H2O => [protein]-L-asparagine + de-Fuc form of PA6 (wo peptide linkage) in the lysosome. MAR07574 (EC 3.5.1.26), encoded by AGA.
- de-Fuc form of PA6 (wo peptide linkage) + H2O => de-Fuc, GlcNAc removed PA6 (wo peptide linkage) + N-acetylglucosamine in the lysosome. MAR07575 (EC 3.2.1.96), encoded by ENGASE.
- de-Fuc, GlcNAc removed PA6 (wo peptide linkage) + 2 H2O => l2n2m2mn + 2 N-acetylneuraminate in the lysosome. MAR07576 (EC 3.4.16.5, 3.2.1.18, 3.2.1.23), encoded by CTSA or NEU2 or NEU3 or GLB1 or NEU1.
- 2 H2O + l2n2m2mn => 2 galactose + n2m2mn in the lysosome. MAR07577 (EC 3.1.6.4, 3.2.1.18, 3.2.1.23, 3.4.16.5), encoded by CTSA and GALNS and GLB1 and NEU1.
- 2 H2O + n2m2mn => (alpha-D-mannosyl)2-beta-D-mannosyl-N-acetylglucosamine + 2 N-acetylglucosamine in the lysosome. MAR07578 (EC 3.2.1.52), encoded by HEXB or HEXA.
- (alpha-D-mannosyl)2-beta-D-mannosyl-N-acetylglucosamine + 2 H2O => beta-1,4-mannose-N-acetylglucosamine + 2 mannose in the lysosome. MAR07428 (EC 3.2.1.24), encoded by MAN2B2 or MAN2B1 or MAN2C1.
- beta-1,4-mannose-N-acetylglucosamine + H2O => mannose + N-acetylglucosamine in the lysosome. MAR07429 (EC 3.2.1.25), encoded by MANBA.
- H2O + n2m2nmasn => [protein]-L-asparagine + n2m2nm in the lysosome. MAR07585 (EC 3.5.1.26), encoded by AGA.
- H2O + n2m2nm => n2m2nmn + N-acetylglucosamine in the lysosome. MAR07586, encoded by ENGASE.
- 3 H2O + n2m2nmn => (alpha-D-mannosyl)2-beta-D-mannosyl-N-acetylglucosamine + 3 N-acetylglucosamine in the lysosome. MAR07587 (EC 3.2.1.52), encoded by HEXB or HEXA.

Subsystem: N-glycan metabolism